# De Novo Triacylglycerol Biosynthesis TG(20:0/a-17:0/a-15:0) (SMP0033996, PW034898)

Organism: Homo sapiens
Category: Metabolite Pathway / Metabolic

## Summary
A triglyceride (TG, triacylglycerol, TAG, or triacylglyceride) is an ester derived from glycerol and three fatty acids. Triglycerides are the main constituents of body fat in humans and other animals, as well as vegetable fat. They are also present in the blood to enable the bidirectional transference of adipose fat and blood glucose from the liver, and are a major component of human skin oils. (Wikipedia) De novo biosynthesis of triglycerides is also known as the phosphatidic acid pathway, and it is mainly associated with the liver and adipose tissue. All membrane-localized enzymes are coloured dark green in the image. First, dihydroxyacetone phosphate (or glycerone phosphate) from glycolysis is used by the cytosolic enzyme glycerol-3-phosphate dehydrogenase [NAD(+)] to synthesize sn-glycerol 3-phosphate. Second, the mitochondrial outer membrane enzyme glycerol-3-phosphate acyltransferase esterifies an acyl-group to the sn-1 position of sn-glycerol 3-phosphate to form 1-acyl-sn-glycerol 3-phosphate (lysophosphatidic acid or LPA). The next three steps are localized to the endoplasmic reticulum membrane. The enzyme 1-acyl-sn-glycerol-3-phosphate acyltransferase converts LPA into phosphatidic acid (1,2-diacyl-sn-glycerol 3-phosphate) by esterifying an acyl-group to the sn-2 position of the glycerol backbone. Next, magnesium-dependent phosphatidate phosphatase catalyzes the conversion of phosphatidic acid into diacylglycerol. Last, the enzyme diacylglycerol O-acyltransferase synthesizes triacylglycerol from diacylglycerol and a fatty acyl-CoA.

## Proteins
Glycerol-3-phosphate acyltransferase 1, mitochondrial (GPAM, Q9HCL2); Glycerol-3-phosphate dehydrogenase [NAD(+)], cytoplasmic (GPD1, P21695); 1-acyl-sn-glycerol-3-phosphate acyltransferase alpha (AGPAT1, Q99943); Diacylglycerol O-acyltransferase 1 (DGAT1, O75907); Phosphatidate phosphatase LPIN1 (LPIN1, Q14693)

## Metabolites
Anteisoheptadecanoyl-CoA; Anteisopentadecanoyl-CoA; Coenzyme A; DG(20:0/a-17:0/0:0); Dihydroxyacetone phosphate; Eicosanoyl-CoA; Glycerol 3-phosphate; Hydrogen Ion; LPA(20:0/0:0); NAD; NADH; PA(20:0/a-17:0); Phosphate; TG(20:0/a-17:0/a-15:0); Water

## Reactions
1. NADH + Dihydroxyacetone phosphate + Hydrogen Ion => NAD + Glycerol 3-phosphate; enzyme: Glycerol-3-phosphate dehydrogenase [NAD(+)], cytoplasmic (GPD1)
2. Eicosanoyl-CoA + Glycerol 3-phosphate => Coenzyme A + LPA(20:0/0:0); enzyme: Glycerol-3-phosphate acyltransferase 1, mitochondrial (GPAM)
3. Anteisoheptadecanoyl-CoA + LPA(20:0/0:0) => Coenzyme A + PA(20:0/a-17:0); enzyme: 1-acyl-sn-glycerol-3-phosphate acyltransferase alpha (AGPAT1)
4. Water + PA(20:0/a-17:0) => DG(20:0/a-17:0/0:0) + Phosphate; enzyme: Phosphatidate phosphatase LPIN1 (LPIN1)
5. Anteisopentadecanoyl-CoA + DG(20:0/a-17:0/0:0) => Coenzyme A + TG(20:0/a-17:0/a-15:0); enzyme: Diacylglycerol O-acyltransferase 1 (DGAT1)

## Linked pathways
Glycolysis via Dihydroxyacetone phosphate

## References
PMID 18238778, PMID 21873652, PMID 16214399, PMID 8944226, PMID 24549054, PMID 7772607, PMID 14702039, PMID 17974005